Pathway: Biosynthesis of secondary metabolites - Octadecabacter sp. SW4 (part 2 of 2)
KEGG pathway oct01110
Organism: Octadecabacter sp. SW4 (Prokaryotes > Bacteria > Alphaproteobacteria > Octadecabacter)
The steps and any description are KEGG's general ones. This genome's genes are matched to them by orthology.

Further reactions
Acetaldehyde <=> Acetate. Acetaldehyde + NAD+ + H2O <=> Acetate + NADH + H+ (R00710, EC 1.2.1.3). Catalysed by aldehyde dehydrogenase (NAD+): FTO60_02850, FTO60_10185, FTO60_15085.
Acetate <=> Acetyl-CoA. ATP + Acetate + CoA <=> AMP + Diphosphate + Acetyl-CoA (R00235, EC 6.2.1.1). Catalysed by acetyl-CoA synthetase: acs (FTO60_05715), acsA (FTO60_06215).
Malonyl-CoA <=> Dodecanoyl-[acyl-carrier protein]. Malonyl-CoA + Acetyl-CoA <=> Dodecanoyl-[acyl-carrier protein] (R11671). Catalysed by 3-oxoacyl-[acyl-carrier protein] reductase: FTO60_01175, fabG (FTO60_09375), FTO60_09800, FTO60_12845; enoyl-[acyl-carrier protein] reductase I: fabI (FTO60_05995), fabI (FTO60_08340), FTO60_12745; [acyl-carrier-protein] S-malonyltransferase: fabD.
L-Aspartate <=> Oxaloacetate. L-Aspartate + 2-Oxoglutarate <=> Oxaloacetate + L-Glutamate (R00355, EC 2.6.1.1). Catalysed by aspartate aminotransferase: FTO60_04690; aspartate aminotransferase: FTO60_00760.
Oxaloacetate <=> Phosphoenolpyruvate. ATP + Oxaloacetate <=> ADP + Phosphoenolpyruvate + CO2 (R00341, EC 4.1.1.49). Catalysed by phosphoenolpyruvate carboxykinase (ATP): FTO60_01350.
Pyruvate <=> Phosphoenolpyruvate. ATP + Pyruvate + H2O <=> AMP + Phosphoenolpyruvate + Orthophosphate (R00199, EC 2.7.9.2). Catalysed by pyruvate, water dikinase: FTO60_11255, ppsA (FTO60_11280).
Pyruvate <=> Phosphoenolpyruvate. ATP + Pyruvate <=> ADP + Phosphoenolpyruvate (R00200, EC 2.7.1.40). Catalysed by pyruvate kinase: pyk (FTO60_14155).
Pyruvate <=> Acetyl-CoA. Pyruvate + CoA + NAD+ <=> Acetyl-CoA + CO2 + NADH + H+ (R00209, EC 1.2.1.104). Catalysed by pyruvate dehydrogenase E1 component subunit alpha: pdhA (FTO60_09250); pyruvate dehydrogenase E1 component subunit beta: FTO60_09255; dihydrolipoyl dehydrogenase: lpdA; pyruvate dehydrogenase E2 component (dihydrolipoyllysine-residue acetyltransferase): FTO60_06205, FTO60_09260.
Sinapyl alcohol <=> Syringyl lignin (R03919, EC 1.11.1.21). Catalysed by catalase-peroxidase: katG (FTO60_09435).
3,4-Dihydroxy-L-phenylalanine <=> Dopamine. 3,4-Dihydroxy-L-phenylalanine <=> Dopamine + CO2 (R02080, EC 4.1.1.28). Catalysed by aromatic-L-amino-acid/L-tryptophan decarboxylase: FTO60_03345, FTO60_08855.
L-Tyrosine <=> 3-(4-Hydroxyphenyl)pyruvate. L-Tyrosine + 2-Oxoglutarate <=> 3-(4-Hydroxyphenyl)pyruvate + L-Glutamate (R00734, EC 2.6.1.1, 2.6.1.9). Catalysed by aspartate aminotransferase: FTO60_04690; aspartate aminotransferase: FTO60_00760; histidinol-phosphate aminotransferase: FTO60_11590, FTO60_13265.
L-Tyrosine <=> Tyramine. L-Tyrosine <=> Tyramine + CO2 (R00736, EC 4.1.1.28). Catalysed by aromatic-L-amino-acid/L-tryptophan decarboxylase: FTO60_03345, FTO60_08855.
Coniferyl alcohol <=> Guaiacyl lignin (R02596, EC 1.11.1.21). Catalysed by catalase-peroxidase: katG.
4-Coumaryl alcohol <=> p-Hydroxyphenyl lignin (R04007, EC 1.11.1.21). Catalysed by catalase-peroxidase: katG.
Dimethylallyl diphosphate <=> tRNA containing 6-isopentenyladenosine. Dimethylallyl diphosphate + tRNA adenine <=> Diphosphate + tRNA containing 6-isopentenyladenosine (R01122, EC 2.5.1.75). Catalysed by tRNA dimethylallyltransferase: miaA (FTO60_07205).
Dimethylallyl diphosphate <=> 1-Hydroxy-2-methyl-2-butenyl 4-diphosphate. Dimethylallyl diphosphate + 2 Oxidized ferredoxin + H2O <=> 1-Hydroxy-2-methyl-2-butenyl 4-diphosphate + 2 Reduced ferredoxin + 2 H+ (R08210, EC 1.17.7.4). Catalysed by 4-hydroxy-3-methylbut-2-en-1-yl diphosphate reductase: ispH.
Menaquinone <=> Menaquinol. Menaquinone + H+ + NADH <=> Menaquinol + NAD+ (R02964, EC 1.6.5.2). Catalysed by NAD(P)H dehydrogenase (quinone): FTO60_01480, FTO60_16545, FTO60_16600.
Phylloquinol <=> Phylloquinone. Phylloquinone + NADH + H+ <=> Phylloquinol + NAD+ (R03816, EC 1.6.5.2). Catalysed by NAD(P)H dehydrogenase (quinone): FTO60_01480, FTO60_16545, FTO60_16600.
Diacetyl <=> (S)-Acetoin. Diacetyl + NADH + H+ <=> (S)-Acetoin + NAD+ (R09078, EC 1.1.1.304). Catalysed by meso-butanediol dehydrogenase / (S,S)-butanediol dehydrogenase / diacetyl reductase: FTO60_02650.
2-Oxoglutarate <=> Succinyl-CoA. 2-Oxoglutarate + CoA + NAD+ <=> Succinyl-CoA + CO2 + NADH + H+ (R08549, EC 1.2.1.105). Catalysed by 2-oxoglutarate dehydrogenase E1 component: FTO60_02950; dihydrolipoyl dehydrogenase: lpdA; 2-oxoglutarate dehydrogenase E2 component (dihydrolipoamide succinyltransferase): odhB (FTO60_02945).
L-Glutamate <=> 2-Oxoglutarate. 2 L-Glutamate + NADP+ <=> L-Glutamine + 2-Oxoglutarate + NADPH + H+ (R00114, EC 1.4.1.13). Catalysed by glutamate synthase (NADPH) large chain: gltB (FTO60_15690); glutamate synthase (NADPH) small chain: FTO60_15705.
L-Glutamate <=> L-Glutamyl 5-phosphate. ATP + L-Glutamate <=> ADP + L-Glutamyl 5-phosphate (R00239, EC 2.7.2.11). Catalysed by glutamate 5-kinase: FTO60_07935.
L-Glutamate <=> N-Acetyl-L-glutamate. Acetyl-CoA + L-Glutamate <=> CoA + N-Acetyl-L-glutamate (R00259, EC 2.3.1.1). Catalysed by glutamate N-acetyltransferase / amino-acid N-acetyltransferase: argJ (FTO60_15845); N-acetylglutamate synthase: FTO60_00660.
N-Acetyl-L-glutamate <=> N-Acetyl-L-glutamate 5-phosphate. ATP + N-Acetyl-L-glutamate <=> ADP + N-Acetyl-L-glutamate 5-phosphate (R02649, EC 2.7.2.8). Catalysed by acetylglutamate kinase: argB (FTO60_01915).
Uroporphyrinogen I <=> Coproporphyrinogen I. Uroporphyrinogen I <=> Coproporphyrinogen I + 4 CO2 (R04972, EC 4.1.1.37). Catalysed by uroporphyrinogen decarboxylase: FTO60_13885.
Heme <=> Heme O. Heme + H2O + trans,trans-Farnesyl diphosphate <=> Heme O + Diphosphate (R07411, EC 2.5.1.141). Catalysed by heme o synthase: FTO60_11965.
Heme O <=> Heme A. Heme O + H2O + 2 Acceptor <=> Heme A + 2 Reduced acceptor (R07412, EC 1.17.99.9). Catalysed by heme a synthase: FTO60_07890.
3-Phospho-D-glycerate <=> 3-Phospho-D-glyceroyl phosphate. ATP + 3-Phospho-D-glycerate <=> ADP + 3-Phospho-D-glyceroyl phosphate (R01512, EC 2.7.2.3). Catalysed by phosphoglycerate kinase: FTO60_09210.
3-Phospho-D-glycerate <=> 3-Phosphonooxypyruvate. 3-Phospho-D-glycerate + NAD+ <=> 3-Phosphonooxypyruvate + NADH + H+ (R01513, EC 1.1.1.95). Catalysed by D-3-phosphoglycerate dehydrogenase / 2-oxoglutarate reductase: FTO60_00160, FTO60_01420, FTO60_03705.
L-Serine <=> Pyruvate. L-Serine <=> Pyruvate + Ammonia (R00220, EC 4.3.1.17, 4.3.1.19). Catalysed by L-serine dehydratase: FTO60_04955; threonine dehydratase: FTO60_03615.
L-Serine <=> O-Phospho-L-serine. O-Phospho-L-serine + H2O <=> L-Serine + Orthophosphate (R00582, EC 3.1.3.3). Catalysed by phosphoserine phosphatase: serB (FTO60_00175).
O-Phospho-L-serine <=> 3-Phosphonooxypyruvate. O-Phospho-L-serine + 2-Oxoglutarate <=> 3-Phosphonooxypyruvate + L-Glutamate (R04173, EC 2.6.1.52). Catalysed by phosphoserine aminotransferase: FTO60_00165.
L-Cystathionine <=> L-Homocysteine. L-Cystathionine + H2O <=> L-Homocysteine + Ammonia + Pyruvate (R01286, EC 4.4.1.13). Catalysed by cysteine-S-conjugate beta-lyase: FTO60_01105.
L-Homocysteine <=> L-Methionine. 5-Methyltetrahydrofolate + L-Homocysteine <=> Tetrahydrofolate + L-Methionine (R00946, EC 2.1.1.13). Catalysed by 5-methyltetrahydrofolate--homocysteine methyltransferase: bmt (FTO60_06750), FTO60_07295.
2-(2'-Methylthio)ethylmalic acid <=> 3-(2'-Methylthio)ethylmalic acid (R08620, EC 4.2.1.170). Catalysed by 3-isopropylmalate/(R)-2-methylmalate dehydratase large subunit: leuC.
2-Oxo-5-methylthiopentanoic acid <=> Homomethionine. 2-Oxo-5-methylthiopentanoic acid + L-Amino acid <=> Homomethionine + 2-Oxo acid (R08622, EC 2.6.1.-). Catalysed by branched-chain amino acid aminotransferase: FTO60_13600, FTO60_15655, FTO60_15990.
L-Homocysteine <=> L-Methionine. 5-Methyltetrahydropteroyltri-L-glutamate + L-Homocysteine <=> Tetrahydropteroyltri-L-glutamate + L-Methionine (R04405, EC 2.1.1.14). Catalysed by 5-methyltetrahydropteroyltriglutamate--homocysteine methyltransferase: FTO60_12435.
D-Glycerate <=> 2-Phospho-D-glycerate. D-Glycerate + ATP <=> 2-Phospho-D-glycerate + ADP (R08572, EC 2.7.1.165). Catalysed by glycerate 2-kinase: FTO60_05900.
2-Phospho-D-glycerate <=> Phosphoenolpyruvate. 2-Phospho-D-glycerate <=> Phosphoenolpyruvate + H2O (R00658, EC 4.2.1.11). Catalysed by enolase 1/2/3: FTO60_08245.
2-Phospho-D-glycerate <=> 3-Phospho-D-glycerate (R01518, EC 5.4.2.12). Catalysed by 2,3-bisphosphoglycerate-independent phosphoglycerate mutase: FTO60_00335.
Ammonia <=> Carbamoyl phosphate. ATP + Ammonia + HCO3- <=> ADP + Carbamoyl phosphate + H2O (R00150, EC 2.7.2.2). Catalysed by carbamate kinase: arcC (FTO60_05955).
Ammonia <=> L-Glutamine. L-Glutamine + H2O <=> L-Glutamate + Ammonia (R00256, EC 3.5.1.2, 6.3.5.5). Catalysed by carbamoyl-phosphate synthase large subunit: carB; carbamoyl-phosphate synthase small subunit: carA; phosphoribosylformylglycinamidine synthase subunit PurQ / glutaminase: purQ (FTO60_06780).
L-Proline <=> (S)-1-Pyrroline-5-carboxylate. L-Proline + NAD+ <=> (S)-1-Pyrroline-5-carboxylate + NADH + H+ (R01248, EC 1.5.1.2). Catalysed by pyrroline-5-carboxylate reductase: FTO60_13030.
L-Proline <=> (S)-1-Pyrroline-5-carboxylate. L-Proline + NADP+ <=> (S)-1-Pyrroline-5-carboxylate + NADPH + H+ (R01251, EC 1.5.1.2). Catalysed by pyrroline-5-carboxylate reductase: FTO60_13030.
L-Proline <=> (S)-1-Pyrroline-5-carboxylate. L-Proline + Quinone <=> (S)-1-Pyrroline-5-carboxylate + Hydroquinone (R01253, EC 1.5.5.2). Catalysed by RHH-type transcriptional regulator, proline utilization regulon repressor / proline dehydrogenase / delta 1-pyrroline-5-carboxylate dehydrogenase: putA (FTO60_11525).
ATP + Glycerol <=> ADP + sn-Glycerol 3-phosphate (R00847, EC 2.7.1.30). Catalysed by glycerol kinase: glpK (FTO60_08010).
Links D-Glyceraldehyde and D-Glycerate. D-Glyceraldehyde + NAD+ + H2O <=> D-Glycerate + NADH + H+ (R01752, EC 1.2.1.3). Catalysed by aldehyde dehydrogenase (NAD+): FTO60_02850, FTO60_10185, FTO60_15085.
Phosphatidate <=> CDP-diacylglycerol. CTP + Phosphatidate <=> Diphosphate + CDP-diacylglycerol (R01799, EC 2.7.7.41). Catalysed by phosphatidate cytidylyltransferase: FTO60_03545, FTO60_07225.
CDP-diacylglycerol <=> Phosphatidylcholine. CDP-diacylglycerol + Choline <=> CMP + Phosphatidylcholine (R05794, EC 2.7.8.24). Catalysed by phosphatidylcholine synthase: FTO60_12255.
Phosphatidate <=> 1-Acyl-sn-glycerol 3-phosphate. Phosphatidate + CoA <=> 1-Acyl-sn-glycerol 3-phosphate + Acyl-CoA (R02241, EC 2.3.1.51). Catalysed by 1-acyl-sn-glycerol-3-phosphate acyltransferase: FTO60_14210.
1,2-Diacyl-sn-glycerol <=> Phosphatidate. ATP + 1,2-Diacyl-sn-glycerol <=> ADP + Phosphatidate (R02240, EC 2.7.1.107). Catalysed by diacylglycerol kinase (ATP): FTO60_12905.
ADP <=> ATP. ATP + NDP <=> ADP + Nucleoside triphosphate (R00331, EC 2.7.4.6). Catalysed by nucleoside-diphosphate kinase: FTO60_06555.
L-Glutamate 5-semialdehyde <=> L-Glutamyl 5-phosphate. L-Glutamate 5-semialdehyde + Orthophosphate + NADP+ <=> L-Glutamyl 5-phosphate + NADPH + H+ (R03313, EC 1.2.1.41). Catalysed by glutamate-5-semialdehyde dehydrogenase: FTO60_07930.
N-Acetyl-L-glutamate 5-semialdehyde <=> N-Acetyl-L-glutamate 5-phosphate. N-Acetyl-L-glutamate 5-semialdehyde + Orthophosphate + NADP+ <=> N-Acetyl-L-glutamate 5-phosphate + NADPH + H+ (R03443, EC 1.2.1.38). Catalysed by N-acetyl-gamma-glutamyl-phosphate reductase: FTO60_08510.
L-Ornithine <=> Putrescine. L-Ornithine <=> Putrescine + CO2 (R00670, EC 4.1.1.17). Catalysed by ornithine decarboxylase: FTO60_05595, FTO60_11570.
L-Ornithine <=> L-Proline. L-Ornithine <=> L-Proline + Ammonia (R00671, EC 4.3.1.12). Catalysed by ornithine cyclodeaminase: FTO60_07375.
sn-Glycerol 3-phosphate <=> Glycerone phosphate. sn-Glycerol 3-phosphate + FAD <=> Glycerone phosphate + FADH2 (R00848, EC 1.1.5.3). Catalysed by glycerol-3-phosphate dehydrogenase: FTO60_08015.
sn-Glycerol 3-phosphate <=> 1-Acyl-sn-glycerol 3-phosphate. sn-Glycerol 3-phosphate + Acyl-CoA <=> 1-Acyl-sn-glycerol 3-phosphate + CoA (R00851, EC 2.3.1.15). Catalysed by glycerol-3-phosphate O-acyltransferase: FTO60_13705.
sn-Glycerol 3-phosphate <=> 1-Acyl-sn-glycerol 3-phosphate. Acyl phosphate + sn-Glycerol 3-phosphate <=> 1-Acyl-sn-glycerol 3-phosphate + Orthophosphate (R12241, EC 2.3.1.275). Catalysed by acyl phosphate:glycerol-3-phosphate acyltransferase: plsY (FTO60_14295).
D-Ribulose 5-phosphate <=> D-Xylulose 5-phosphate (R01529, EC 5.1.3.1). Catalysed by ribulose-phosphate 3-epimerase: FTO60_02865.
2-Polyprenyl-6-methoxyphenol <=> 2-Polyprenyl-6-methoxy-1,4-benzoquinone. 2-Polyprenyl-6-methoxyphenol + Oxygen <=> 2-Polyprenyl-6-methoxy-1,4-benzoquinone + H2O (R08773, EC 1.14.13.-). Catalysed by 2-octaprenyl-6-methoxyphenol hydroxylase: FTO60_10740, FTO60_15175.
2-Polyprenyl-6-methoxy-1,4-benzoquinone <=> 2-Polyprenyl-3-methyl-6-methoxy-1,4-benzoquinone. 2-Polyprenyl-6-methoxy-1,4-benzoquinone + S-Adenosyl-L-methionine <=> 2-Polyprenyl-3-methyl-6-methoxy-1,4-benzoquinone + S-Adenosyl-L-homocysteine (R08774). Catalysed by demethylmenaquinone methyltransferase / 2-methoxy-6-polyprenyl-1,4-benzoquinol methylase: ubiE.
D-Fructose 6-phosphate <=> D-Fructose 1,6-bisphosphate. ATP + D-Fructose 6-phosphate <=> ADP + D-Fructose 1,6-bisphosphate (R00756, EC 2.7.1.11). Catalysed by 6-phosphofructokinase 2: FTO60_03330.
D-Fructose 1,6-bisphosphate <=> Glycerone phosphate + D-Glyceraldehyde 3-phosphate (R01068, EC 4.1.2.13). Catalysed by fructose-bisphosphate aldolase, class I: FTO60_09215; fructose-bisphosphate aldolase, class II: FTO60_03045.
D-Glyceraldehyde 3-phosphate <=> Glycerone phosphate (R01015, EC 5.3.1.1). Catalysed by triosephosphate isomerase (TIM): FTO60_06420.
D-Glyceraldehyde 3-phosphate <=> 3-Phospho-D-glyceroyl phosphate. D-Glyceraldehyde 3-phosphate + Orthophosphate + NAD+ <=> 3-Phospho-D-glyceroyl phosphate + NADH + H+ (R01061, EC 1.2.1.12, 1.2.1.59). Catalysed by glyceraldehyde 3-phosphate dehydrogenase (phosphorylating): gap (FTO60_08585), gap (FTO60_08605); glyceraldehyde-3-phosphate dehydrogenase (NAD(P)+) (phosphorylating): FTO60_05960.
D-Glyceraldehyde 3-phosphate <=> 3-Phospho-D-glyceroyl phosphate. D-Glyceraldehyde 3-phosphate + Orthophosphate + NADP+ <=> 3-Phospho-D-glyceroyl phosphate + NADPH + H+ (R01063, EC 1.2.1.59). Catalysed by glyceraldehyde-3-phosphate dehydrogenase (NAD(P)+) (phosphorylating): FTO60_05960.
D-Glyceraldehyde 3-phosphate + D-Fructose 6-phosphate <=> D-Erythrose 4-phosphate + D-Xylulose 5-phosphate. D-Fructose 6-phosphate + D-Glyceraldehyde 3-phosphate <=> D-Erythrose 4-phosphate + D-Xylulose 5-phosphate (R01067, EC 2.2.1.1). Catalysed by transketolase: tkt (FTO60_08575).
D-Glyceraldehyde 3-phosphate + Sedoheptulose 7-phosphate <=> D-Xylulose 5-phosphate + D-Ribose 5-phosphate. Sedoheptulose 7-phosphate + D-Glyceraldehyde 3-phosphate <=> D-Ribose 5-phosphate + D-Xylulose 5-phosphate (R01641, EC 2.2.1.1). Catalysed by transketolase: tkt.
D-Ribose 5-phosphate <=> 5-Phospho-alpha-D-ribose 1-diphosphate. ATP + D-Ribose 5-phosphate <=> AMP + 5-Phospho-alpha-D-ribose 1-diphosphate (R01049, EC 2.7.6.1). Catalysed by ribose-phosphate pyrophosphokinase: FTO60_13185.
D-Ribose 5-phosphate <=> D-Ribulose 5-phosphate (R01056, EC 5.3.1.6). Catalysed by ribose 5-phosphate isomerase A: rpiA (FTO60_04970).
D-Glyceraldehyde 3-phosphate + Sedoheptulose 7-phosphate <=> D-Erythrose 4-phosphate + D-Fructose 6-phosphate. Sedoheptulose 7-phosphate + D-Glyceraldehyde 3-phosphate <=> D-Erythrose 4-phosphate + D-Fructose 6-phosphate (R08575, EC 2.2.1.2). Catalysed by transaldolase: fsa (FTO60_12240).
D-Fructose 6-phosphate <=> D-Fructose 1,6-bisphosphate. D-Fructose 1,6-bisphosphate + H2O <=> D-Fructose 6-phosphate + Orthophosphate (R00762, EC 3.1.3.11). Catalysed by fructose-1,6-bisphosphatase II / sedoheptulose-1,7-bisphosphatase: glpX (FTO60_04360).
2-Oxoadipate <=> Glutaryl-CoA. 2-Oxoadipate + CoA + NAD+ <=> Glutaryl-CoA + CO2 + NADH + H+ (R01933, EC 1.2.1.-). Catalysed by dihydrolipoyl dehydrogenase: lpdA; 2-oxoglutarate dehydrogenase E2 component (dihydrolipoamide succinyltransferase): odhB.
Glutaryl-CoA <=> Crotonoyl-CoA. Glutaryl-CoA + Electron-transferring flavoprotein <=> Crotonoyl-CoA + Reduced electron-transferring flavoprotein + CO2 (R02488, EC 1.3.8.6). Catalysed by glutaryl-CoA dehydrogenase: FTO60_09655.
N6-(L-1,3-Dicarboxypropyl)-L-lysine <=> L-Lysine. N6-(L-1,3-Dicarboxypropyl)-L-lysine + NAD+ + H2O <=> L-Lysine + 2-Oxoglutarate + NADH + H+ (R00715, EC 1.5.1.7). Catalysed by saccharopine dehydrogenase (NAD+, L-lysine forming): FTO60_14855.
Indole <=> L-Tryptophan. L-Serine + Indole <=> L-Tryptophan + H2O (R00674, EC 4.2.1.20). Catalysed by tryptophan synthase alpha chain: FTO60_12550; tryptophan synthase beta chain: trpB.
L-Arginine <=> Urea + L-Ornithine. L-Arginine + H2O <=> L-Ornithine + Urea (R00551, EC 3.5.3.1). Catalysed by arginase: rocF (FTO60_07380).
L-Arginine <=> L-Citrulline. L-Arginine + H2O <=> L-Citrulline + Ammonia (R00552, EC 3.5.3.6). Catalysed by arginine deiminase: FTO60_05945.
Agmatine <=> Putrescine. Agmatine + H2O <=> Putrescine + Urea (R01157, EC 3.5.3.11). Catalysed by agmatinase: speB (FTO60_06460).
Propanoyl-CoA <=> (S)-Methylmalonyl-CoA. ATP + Propanoyl-CoA + HCO3- <=> ADP + Orthophosphate + (S)-Methylmalonyl-CoA (R01859, EC 6.4.1.3). Catalysed by propionyl-CoA carboxylase alpha subunit: FTO60_04520; propionyl-CoA carboxylase beta subunit: FTO60_04500.
Prephenate <=> 3-(4-Hydroxyphenyl)pyruvate. Prephenate + NAD+ <=> 3-(4-Hydroxyphenyl)pyruvate + CO2 + NADH + H+ (R01728, EC 1.3.1.12). Catalysed by cyclohexadieny/prephenate dehydrogenase: FTO60_13260.
Isocitrate <=> Oxalosuccinate. Isocitrate + NADP+ <=> Oxalosuccinate + NADPH + H+ (R01899, EC 1.1.1.42). Catalysed by isocitrate dehydrogenase: FTO60_07020.
Oxalosuccinate <=> 2-Oxoglutarate. Oxalosuccinate <=> 2-Oxoglutarate + CO2 (R00268, EC 1.1.1.42). Catalysed by isocitrate dehydrogenase: FTO60_07020.
(S)-Malate <=> Fumarate. (S)-Malate <=> Fumarate + H2O (R01082, EC 4.2.1.2). Catalysed by fumarate hydratase, class II: fumC (FTO60_06830).
D-Glucose 1-phosphate <=> alpha-D-Glucose 6-phosphate (R00959, EC 5.4.2.2). Catalysed by phosphoglucomutase: FTO60_10230.
alpha-D-Glucose 6-phosphate <=> beta-D-Glucose 6-phosphate (R02739, EC 5.3.1.9). Catalysed by glucose-6-phosphate isomerase: FTO60_08090.
beta-D-Glucose 6-phosphate <=> D-Glucono-1,5-lactone 6-phosphate. beta-D-Glucose 6-phosphate + NADP+ <=> D-Glucono-1,5-lactone 6-phosphate + NADPH + H+ (R02736, EC 1.1.1.363, 1.1.1.49). Catalysed by glucose-6-phosphate 1-dehydrogenase: zwf (FTO60_08100).
6-Phospho-D-gluconate <=> D-Ribulose 5-phosphate. 6-Phospho-D-gluconate + NADP+ <=> D-Ribulose 5-phosphate + CO2 + NADPH + H+ (R01528, EC 1.1.1.44). Catalysed by 6-phosphogluconate dehydrogenase: gndA (FTO60_12755).
6-Phospho-D-gluconate <=> D-Ribulose 5-phosphate. 6-Phospho-D-gluconate + NAD+ <=> D-Ribulose 5-phosphate + CO2 + NADH + H+ (R10221, EC 1.1.1.343). Catalysed by 6-phosphogluconate dehydrogenase: gndA.
beta-D-Glucose 6-phosphate <=> D-Glucono-1,5-lactone 6-phosphate. beta-D-Glucose 6-phosphate + NAD+ <=> D-Glucono-1,5-lactone 6-phosphate + NADH + H+ (R10907, EC 1.1.1.363). Catalysed by glucose-6-phosphate 1-dehydrogenase: zwf.
alpha-D-Glucose 6-phosphate <=> beta-D-Fructose 6-phosphate (R02740, EC 5.3.1.9). Catalysed by glucose-6-phosphate isomerase: FTO60_08090.
alpha-D-Glucose 6-phosphate <=> D-Fructose 6-phosphate (R13199, EC 5.3.1.9). Catalysed by glucose-6-phosphate isomerase: FTO60_08090.
D-Glucose 1-phosphate <=> D-Glucose 6-phosphate (R08639, EC 5.4.2.2). Catalysed by phosphoglucomutase: FTO60_10230.
D-Glucose 6-phosphate <=> D-Glucose. ATP + D-Glucose <=> ADP + D-Glucose 6-phosphate (R00299, EC 2.7.1.2). Catalysed by glucokinase: FTO60_08035.
D-Gluconic acid <=> 6-Phospho-D-gluconate. ATP + D-Gluconic acid <=> ADP + 6-Phospho-D-gluconate (R01737, EC 2.7.1.12). Catalysed by gluconokinase: FTO60_00260.
D-Glucose 6-phosphate <=> D-Fructose 6-phosphate (R00771, EC 5.3.1.9). Catalysed by glucose-6-phosphate isomerase: FTO60_08090.
1D-myo-Inositol 3-phosphate <=> myo-Inositol. 1D-myo-Inositol 3-phosphate + H2O <=> myo-Inositol + Orthophosphate (R01187, EC 3.1.3.25). Catalysed by myo-inositol-1(or 4)-monophosphatase: FTO60_11540, FTO60_15385.
myo-Inositol <=> 2,4,6/3,5-Pentahydroxycyclohexanone. myo-Inositol + NAD+ <=> 2,4,6/3,5-Pentahydroxycyclohexanone + NADH + H+ (R01183, EC 1.1.1.18). Catalysed by myo-inositol 2-dehydrogenase / D-chiro-inositol 1-dehydrogenase: iolG (FTO60_03040), FTO60_03165.
Starch <=> D-Glucose 1-phosphate. Starch + Orthophosphate <=> Amylose + D-Glucose 1-phosphate (R02111, EC 2.4.1.1). Catalysed by glycogen phosphorylase: FTO60_10255.
L-Homoserine <=> O-Succinyl-L-homoserine. Succinyl-CoA + L-Homoserine <=> CoA + O-Succinyl-L-homoserine (R01777, EC 2.3.1.46). Catalysed by homoserine O-succinyltransferase/O-acetyltransferase: FTO60_07825.
O-Succinyl-L-homoserine <=> Succinate + L-Cystathionine. O-Succinyl-L-homoserine + L-Cysteine <=> L-Cystathionine + Succinate (R03260, EC 2.5.1.48). Catalysed by cystathionine gamma-synthase: FTO60_08695.
Succinate <=> Succinyl-CoA. ATP + Succinate + CoA <=> ADP + Orthophosphate + Succinyl-CoA (R00405, EC 6.2.1.5). Catalysed by succinyl-CoA synthetase alpha subunit: sucD (FTO60_02960); succinyl-CoA synthetase beta subunit: sucC (FTO60_02965).
Succinate <=> Fumarate. Quinone + Succinate <=> Hydroquinone + Fumarate (R02164, EC 1.3.5.1). Catalysed by succinate dehydrogenase flavoprotein subunit: FTO60_03015; succinate dehydrogenase iron-sulfur subunit: FTO60_03035; succinate dehydrogenase cytochrome b subunit: sdhC (FTO60_03005); succinate dehydrogenase membrane anchor subunit: sdhD (FTO60_03010).
L-Threonine <=> Glycine. L-Threonine <=> Glycine + Acetaldehyde (R00751, EC 4.1.2.48). Catalysed by threonine aldolase: FTO60_13175.
L-Threonine <=> 2-Oxobutanoate. L-Threonine <=> 2-Oxobutanoate + Ammonia (R00996, EC 4.3.1.19). Catalysed by threonine dehydratase: FTO60_03615.
Penicillin <=> 6-Aminopenicillanate. Penicillin + H2O <=> Carboxylate + 6-Aminopenicillanate (R02170, EC 3.5.1.11). Catalysed by penicillin G amidase: FTO60_07660.
Fe-coproporphyrin III <=> Coproporphyrin III. Fe-coproporphyrin III + 2 H+ <=> Coproporphyrin III + Fe2+ (R11329, EC 4.99.1.9). Catalysed by protoporphyrin/coproporphyrin ferrochelatase: FTO60_15930.
Aminofructose 6-phosphate <=> Iminoerythrose 4-phosphate. Aminofructose 6-phosphate + D-Ribose 5-phosphate <=> Iminoerythrose 4-phosphate + Sedoheptulose 7-phosphate (R06590, EC 2.2.1.1). Catalysed by transketolase: tkt.
AMP <=> ADP. ATP + AMP <=> 2 ADP (R00127, EC 2.7.4.3). Catalysed by adenylate kinase: FTO60_01825.
IMP <=> 1-(5'-Phosphoribosyl)-5-formamido-4-imidazolecarboxamide. IMP + H2O <=> 1-(5'-Phosphoribosyl)-5-formamido-4-imidazolecarboxamide (R01127, EC 3.5.4.10). Catalysed by phosphoribosylaminoimidazolecarboxamide formyltransferase / IMP cyclohydrolase: purH (FTO60_14935).
IMP <=> Xanthosine 5'-phosphate. IMP + NAD+ + H2O <=> Xanthosine 5'-phosphate + NADH + H+ (R01130, EC 1.1.1.205). Catalysed by IMP dehydrogenase: guaB (FTO60_08050).
Xanthosine 5'-phosphate <=> Xanthine. Xanthosine 5'-phosphate + Diphosphate <=> Xanthine + 5-Phospho-alpha-D-ribose 1-diphosphate (R02142, EC 2.4.2.22, 2.4.2.8). Catalysed by hypoxanthine phosphoribosyltransferase: hpt (FTO60_07750); xanthine phosphoribosyltransferase: FTO60_08350.
Xanthosine 5'-phosphate <=> Xanthosine. Xanthosine 5'-phosphate + H2O <=> Xanthosine + Orthophosphate (R02719, EC 3.1.3.5). Catalysed by 5'/3'-nucleotidase: surE (FTO60_09755); 5'-nucleotidase / UDP-sugar diphosphatase: FTO60_03925.
Xanthosine <=> Xanthine. Xanthosine + Orthophosphate <=> Xanthine + alpha-D-Ribose 1-phosphate (R02297, EC 2.4.2.1). Catalysed by purine-nucleoside phosphorylase: FTO60_13660; purine-nucleoside phosphorylase: deoD (FTO60_13730).
Sulfate <=> Adenylyl sulfate. ATP + Sulfate <=> Diphosphate + Adenylyl sulfate (R00529, EC 2.7.7.4). Catalysed by sulfate adenylyltransferase: FTO60_13080.
N-Acetylornithine <=> L-Ornithine. N-Acetylornithine + H2O <=> Acetate + L-Ornithine (R00669, EC 3.5.1.16). Catalysed by acetylornithine deacetylase: argE (FTO60_13745).
Ethanol <=> Acetaldehyde. Ethanol + NAD+ <=> Acetaldehyde + NADH + H+ (R00754, EC 1.1.1.1). Catalysed by S-(hydroxymethyl)glutathione dehydrogenase / alcohol dehydrogenase: FTO60_00525; alcohol dehydrogenase, propanol-preferring: FTO60_06190.
5-Phosphoribosylamine <=> 5-Phospho-alpha-D-ribose 1-diphosphate. 5-Phosphoribosylamine + Diphosphate + L-Glutamate <=> L-Glutamine + 5-Phospho-alpha-D-ribose 1-diphosphate + H2O (R01072, EC 2.4.2.14). Catalysed by amidophosphoribosyltransferase: FTO60_09735.
L-Leucine <=> 4-Methyl-2-oxopentanoate. L-Leucine + 2-Oxoglutarate <=> 4-Methyl-2-oxopentanoate + L-Glutamate (R01090, EC 2.6.1.42). Catalysed by branched-chain amino acid aminotransferase: FTO60_13600, FTO60_15655, FTO60_15990.
Butanoyl-CoA <=> Crotonoyl-CoA. Butanoyl-CoA + FAD <=> FADH2 + Crotonoyl-CoA (R01175, EC 1.3.8.7). Catalysed by acyl-CoA dehydrogenase: FTO60_02325.
alpha-D-Glucose <=> beta-D-Glucose (R01602, EC 5.1.3.3). Catalysed by aldose 1-epimerase: FTO60_13860.
beta-D-Glucose <=> beta-D-Glucose 6-phosphate. ATP + beta-D-Glucose <=> ADP + beta-D-Glucose 6-phosphate (R01600, EC 2.7.1.2). Catalysed by glucokinase: FTO60_08035.
Apo-[acyl-carrier protein] <=> Acyl-carrier protein. CoA + Apo-[acyl-carrier protein] <=> Adenosine 3',5'-bisphosphate + Acyl-carrier protein (R01625, EC 2.7.8.7). Catalysed by holo-[acyl-carrier protein] synthase: FTO60_01300.
alpha-D-Glucose <=> alpha-D-Glucose 6-phosphate. ATP + alpha-D-Glucose <=> ADP + alpha-D-Glucose 6-phosphate (R01786, EC 2.7.1.2). Catalysed by glucokinase: FTO60_08035.
N-Acetylornithine <=> N-Acetyl-L-glutamate 5-semialdehyde. N-Acetylornithine + 2-Oxoglutarate <=> N-Acetyl-L-glutamate 5-semialdehyde + L-Glutamate (R02283, EC 2.6.1.11). Catalysed by acetylornithine/N-succinyldiaminopimelate aminotransferase: FTO60_12780.
(R,R)-Butane-2,3-diol <=> (R)-Acetoin. (R,R)-Butane-2,3-diol + NAD+ <=> (R)-Acetoin + NADH + H+ (R02946, EC 1.1.1.4). Catalysed by meso-butanediol dehydrogenase / (S,S)-butanediol dehydrogenase / diacetyl reductase: FTO60_02650.
(S)-3-Hydroxybutanoyl-CoA <=> Crotonoyl-CoA. (S)-3-Hydroxybutanoyl-CoA <=> Crotonoyl-CoA + H2O (R03026, EC 4.2.1.150). Catalysed by short-chain-enoyl-CoA hydratase: FTO60_16520.
(S)-2-Methylbutanoyl-CoA <=> 2-Methylbut-2-enoyl-CoA. (S)-2-Methylbutanoyl-CoA + Acceptor <=> 2-Methylbut-2-enoyl-CoA + Reduced acceptor (R03172, EC 1.3.8.7). Catalysed by acyl-CoA dehydrogenase: FTO60_02325.
(S,S)-Butane-2,3-diol <=> (S)-Acetoin. (S,S)-Butane-2,3-diol + NAD+ <=> (S)-Acetoin + NADH + H+ (R03707, EC 1.1.1.76). Catalysed by meso-butanediol dehydrogenase / (S,S)-butanediol dehydrogenase / diacetyl reductase: FTO60_02650.
5-Phosphoribosylamine <=> 5'-Phosphoribosylglycinamide. ATP + 5-Phosphoribosylamine + Glycine <=> ADP + Orthophosphate + 5'-Phosphoribosylglycinamide (R04144, EC 6.3.4.13). Catalysed by phosphoribosylamine---glycine ligase: purD (FTO60_10900).
5'-Phosphoribosylglycinamide <=> 5'-Phosphoribosyl-N-formylglycinamide. 10-Formyltetrahydrofolate + 5'-Phosphoribosylglycinamide <=> Tetrahydrofolate + 5'-Phosphoribosyl-N-formylglycinamide (R04325, EC 2.1.2.2). Catalysed by phosphoribosylglycinamide formyltransferase 1: FTO60_06715.
5'-Phosphoribosyl-N-formylglycinamide <=> 2-(Formamido)-N1-(5'-phosphoribosyl)acetamidine. ATP + 5'-Phosphoribosyl-N-formylglycinamide + L-Glutamine + H2O <=> ADP + Orthophosphate + 2-(Formamido)-N1-(5'-phosphoribosyl)acetamidine + L-Glutamate (R04463, EC 6.3.5.3). Catalysed by phosphoribosylformylglycinamidine synthase subunit PurS: purS (FTO60_06770); phosphoribosylformylglycinamidine synthase subunit PurQ / glutaminase: purQ; phosphoribosylformylglycinamidine synthase subunit PurL: purL (FTO60_08550).
2-(Formamido)-N1-(5'-phosphoribosyl)acetamidine <=> Aminoimidazole ribotide. ATP + 2-(Formamido)-N1-(5'-phosphoribosyl)acetamidine <=> ADP + Orthophosphate + Aminoimidazole ribotide (R04208, EC 6.3.3.1). Catalysed by phosphoribosylformylglycinamidine cyclo-ligase: FTO60_06710.
Aminoimidazole ribotide <=> 5-Carboxyamino-1-(5-phospho-D-ribosyl)imidazole. ATP + Aminoimidazole ribotide + HCO3- <=> ADP + Orthophosphate + 5-Carboxyamino-1-(5-phospho-D-ribosyl)imidazole (R07404, EC 6.3.4.18). Catalysed by 5-(carboxyamino)imidazole ribonucleotide synthase: FTO60_13105.
5-Carboxyamino-1-(5-phospho-D-ribosyl)imidazole <=> 1-(5-Phospho-D-ribosyl)-5-amino-4-imidazolecarboxylate (R07405, EC 5.4.99.18). Catalysed by 5-(carboxyamino)imidazole ribonucleotide mutase: purE (FTO60_13100).
1-(5-Phospho-D-ribosyl)-5-amino-4-imidazolecarboxylate <=> 1-(5'-Phosphoribosyl)-5-amino-4-(N-succinocarboxamide)-imidazole. ATP + 1-(5-Phospho-D-ribosyl)-5-amino-4-imidazolecarboxylate + L-Aspartate <=> ADP + Orthophosphate + 1-(5'-Phosphoribosyl)-5-amino-4-(N-succinocarboxamide)-imidazole (R04591, EC 6.3.2.6). Catalysed by phosphoribosylaminoimidazole-succinocarboxamide synthase: FTO60_06765.
1-(5'-Phosphoribosyl)-5-amino-4-(N-succinocarboxamide)-imidazole <=> 1-(5'-Phosphoribosyl)-5-amino-4-imidazolecarboxamide. 1-(5'-Phosphoribosyl)-5-amino-4-(N-succinocarboxamide)-imidazole <=> Fumarate + 1-(5'-Phosphoribosyl)-5-amino-4-imidazolecarboxamide (R04559, EC 4.3.2.2). Catalysed by adenylosuccinate lyase: FTO60_09510.
1-(5'-Phosphoribosyl)-5-amino-4-imidazolecarboxamide <=> 1-(5'-Phosphoribosyl)-5-formamido-4-imidazolecarboxamide. 10-Formyltetrahydrofolate + 1-(5'-Phosphoribosyl)-5-amino-4-imidazolecarboxamide <=> Tetrahydrofolate + 1-(5'-Phosphoribosyl)-5-formamido-4-imidazolecarboxamide (R04560, EC 2.1.2.3). Catalysed by phosphoribosylaminoimidazolecarboxamide formyltransferase / IMP cyclohydrolase: purH.
2-Octaprenyl-6-methoxy-1,4-benzoquinone <=> 2-Octaprenyl-3-methyl-6-methoxy-1,4-benzoquinone. 2-Octaprenyl-6-methoxy-1,4-benzoquinone + S-Adenosyl-L-methionine <=> 2-Octaprenyl-3-methyl-6-methoxy-1,4-benzoquinone + S-Adenosyl-L-homocysteine (R04990). Catalysed by demethylmenaquinone methyltransferase / 2-methoxy-6-polyprenyl-1,4-benzoquinol methylase: ubiE.
2-Octaprenyl-3-methyl-5-hydroxy-6-methoxy-1,4-benzoquinone <=> Ubiquinone-8. 2-Octaprenyl-3-methyl-5-hydroxy-6-methoxy-1,4-benzoquinone + S-Adenosyl-L-methionine <=> Ubiquinone-8 + S-Adenosyl-L-homocysteine (R05614, EC 2.1.1.64). Catalysed by 2-polyprenyl-6-hydroxyphenyl methylase / 3-demethylubiquinone-9 3-methyltransferase: ubiG.
meso-2,3-Butanediol <=> (R)-Acetoin. meso-2,3-Butanediol + NAD+ <=> (R)-Acetoin + NADH + H+ (R10505, EC 1.1.1.-). Catalysed by meso-butanediol dehydrogenase / (S,S)-butanediol dehydrogenase / diacetyl reductase: FTO60_02650.
UDP-glucose <=> D-Glucose 1-phosphate. UTP + D-Glucose 1-phosphate <=> Diphosphate + UDP-glucose (R00289, EC 2.7.7.9). Catalysed by UTP--glucose-1-phosphate uridylyltransferase: galU (FTO60_15780).
D-Fructose <=> D-Fructose 6-phosphate. ATP + D-Fructose <=> ADP + D-Fructose 6-phosphate (R00760, EC 2.7.1.4). Catalysed by fructokinase: FTO60_11365.
Sucrose <=> D-Fructose. Sucrose + H2O <=> D-Fructose + D-Glucose (R00801, EC 3.2.1.20, 3.2.1.26). Catalysed by alpha-glucosidase: FTO60_10260; beta-fructofuranosidase: FTO60_03950.
(S)-3-Methyl-2-oxopentanoic acid + Enzyme N6-(lipoyl)lysine <=> [Dihydrolipoyllysine-residue (2-methylpropanoyl)transferase] S-(2-methylbutanoyl)dihydrolipoyllysine + CO2 (R04225, EC 1.2.4.4). Catalysed by 2-oxoisovalerate dehydrogenase E1 component: pdhA (FTO60_06210).
Prephytoene diphosphate <=> all-trans-Phytoene + Diphosphate (R07270, EC 2.5.1.32). Catalysed by 15-cis-phytoene synthase: FTO60_08145.
Enzyme N6-(dihydrolipoyl)lysine + NAD+ <=> Enzyme N6-(lipoyl)lysine + NADH + H+ (R07618, EC 1.8.1.4). Catalysed by dihydrolipoyl dehydrogenase: lpdA.

Other genes on the map
FTO60_10810: pyruvate, phosphate dikinase [K01006; EC 2.7.9.1]
plsX (FTO60_08920): phosphate acyltransferase PlsX [K03621; EC 2.3.1.274]

Modules complete in this genome
Valine/isoleucine biosynthesis, pyruvate => valine / 2-oxobutanoate => isoleucine (M00019)
Cysteine biosynthesis, serine => cysteine (M00021)
Shikimate pathway, phosphoenolpyruvate + erythrose-4P => chorismate (M00022)
Tryptophan biosynthesis, chorismate => tryptophan (M00023)
Leucine biosynthesis, 2-oxoisovalerate => 2-oxoisocaproate (M00432)
